Nitrogen Metabolism in an organism or community that the file does not name
Subsystem of modelTryMod (ZenglerLab/Thauera), a genome-scale metabolic model of an organism or community that the file does not name. It holds 7 reactions and 12 genes.

reaction | equation | compartment | EC | gene rule | PMID
UGLYCH: Ureidoglycolate hydrolase | 2 H+ + H2O + (-)-Ureidoglycolate → Glyoxylate + 2 Ammonium + CO2 | cytosol | 3.5.1.116, 3.5.3.19 | TMZ1T_RS06580 | -
NODOy: Nitric oxide dioxygenase | 2 O2 + 2 Nitric oxide + NADPH → H+ + NADP+ + 2 Nitrate | cytosol | 1.14.12.17 | TMZ1T_RS00910 | -
NODOx: Nitric oxide dioxygenase | 2 O2 + 2 Nitric oxide + NADH → H+ + NAD+ + 2 Nitrate | cytosol | 1.14.12.17 | TMZ1T_RS00910 | -
NTRIR4pp: Nitrite Reductase (Menaquinole-8, periplasm) | 2 H+ [periplasm] + Nitrite [periplasm] + 3 Menaquinol 8 [cytosol] → 2 H2O [periplasm] + Ammonium [periplasm] + 3 Menaquinone 8 [cytosol] | several | - | (TMZ1T_RS00930) or (TMZ1T_RS01700) or (TMZ1T_RS01835) or (TMZ1T_RS13410) or (TMZ1T_RS14120) or (TMZ1T_RS14150) or (TMZ1T_RS17980) | -
NTRIR3pp: Nitrite Reductase (Ubiquinole-8, periplasm) | 2 H+ [periplasm] + Nitrite [periplasm] + 3 Ubiquinol-8 [cytosol] → 2 H2O [periplasm] + Ammonium [periplasm] + 3 Ubiquinone-8 [cytosol] | several | - | (TMZ1T_RS00930) or (TMZ1T_RS01700) or (TMZ1T_RS01835) or (TMZ1T_RS13410) or (TMZ1T_RS14120) or (TMZ1T_RS14150) or (TMZ1T_RS17980) | -
GLYCL_2: Glycine cleavage system, cytosol | Ammonium + 5,10-Methylenetetrahydrofolate + NADH + CO2 → NAD+ + 5,6,7,8-Tetrahydrofolate + Glycine | cytosol | 1.4.4.2, 1.8.1.4, 2.1.2.10 | TMZ1T_RS15425 | -
H2CO3D: Carboxylic acid dissociation | H2O + CO2 ⇌ Carbonic acid | cytosol | - | (TMZ1T_RS03560) or (TMZ1T_RS19735) | -